MetaCyc:NAD de novo biosynthesis I in an organism or community that the file does not name
Subsystem of Model Exported from COBRA Toolbox (emilpaulitz/PCM), a genome-scale metabolic model of an organism or community that the file does not name. It holds 6 reactions and 7 genes.

1. L-aspartate:oxygen oxidoreductase (R00481), EC 1.4.3.16
   O2, oxygen + Aspartate -> Hydrogen peroxide + iminoaspartate  (chloroplast)
   Genes: LOC115701052

2. Quinolinate synthase (QS_h), EC 2.5.1.72
   Dihydroxyacetone phosphate + iminoaspartate -> 2 H2O, water + Orthophosphate + H+, proton + quinolinate  (chloroplast)
   Genes: LOC115709838

3. deamido-NAD+:L-glutamine amido-ligase (AMP-forming) (R00257), EC 6.3.5.1
   H2O, water + Adenosine 5-triphosphate + Glutamine + Deamino-NAD+ -> NAD+ + Diphosphate, Pyrophosphate + Adenosine 5-monophosphate + Glutamate + H+, proton  (chloroplast)
   Genes: Potri.003G143700 or Potri.001G087400
   Note: Evidence and GPR from Uniprot or BRENDA

4. quinolinic acid phosphoribosyltransferase (QAPRTase_h), EC 2.4.2.19
   2 H+, proton + 5-Phosphoribosyl 1-pyrophosphate + quinolinate -> CO2, carbon dioxide + Diphosphate, Pyrophosphate + Nicotinic acid ribonucleotide  (chloroplast)

5. ATP:nicotinamide-nucleotide adenylyltransferase (R03005), EC 2.7.7.1, 2.7.7.18
   Adenosine 5-triphosphate + H+, proton + Nicotinic acid ribonucleotide -> Diphosphate, Pyrophosphate + Deamino-NAD+  (chloroplast)
   Genes: Potri.005G032300 or Potri.013G021900 or Potri.T047200
   Note: Evidence and GPR from Uniprot or BRENDA

6. deamido-NAD+:ammonia ligase (AMP-forming) (R00189), EC 6.3.1.5, 6.3.5.1
   Adenosine 5-triphosphate + Ammonia + Deamino-NAD+ -> NAD+ + Diphosphate, Pyrophosphate + Adenosine 5-monophosphate + H+, proton  (chloroplast)
   Genes: unknown gene
   Note: Evidence and GPR from Uniprot or BRENDA